One subsystem of Carnobacterium_maltaromaticum_A35_bc79__testmultiplegenomes.RAST.fbamodel (TheMEMOLab/SalmonMicrobialGenomeAtlas_SMGA), a genome-scale metabolic model of Carnobacterium maltaromaticum: 13 reactions and 22 genes.
The model file names no subsystems; reactions are grouped by the subsystem or pathway that their identifiers have in BiGG, VMH, KEGG or MetaCyc, so a group may be only a fragment of its pathway.

1. 6-Phospho-D-glucono-1,5-lactone lactonohydrolase, EC 3.1.1.31
   H2O + 6-phospho-D-glucono-1-5-lactone -> H+ + 6-Phospho-D-gluconate  (cytosol_0)
   Genes: Carnobacterium_maltaromaticum_A35_bc79__testmultiplegenomes.RAST.CDS.927 or Carnobacterium_maltaromaticum_A35_bc79__testmultiplegenomes.RAST.CDS.928

2. 6-Phospho-D-gluconate:NADP+ 2-oxidoreductase (decarboxylating), EC 1.1.1.351, 1.1.1.44
   NADP + 6-Phospho-D-gluconate -> NADPH + CO2 + D-Ribulose5-phosphate  (cytosol_0)
   Genes: (Carnobacterium_maltaromaticum_A35_bc79__testmultiplegenomes.RAST.CDS.2523 or Carnobacterium_maltaromaticum_A35_bc79__testmultiplegenomes.RAST.CDS.693 or Carnobacterium_maltaromaticum_A35_bc79__testmultiplegenomes.RAST.CDS.694) or (Carnobacterium_maltaromaticum_A35_bc79__testmultiplegenomes.RAST.CDS.693 or Carnobacterium_maltaromaticum_A35_bc79__testmultiplegenomes.RAST.CDS.2523 or Carnobacterium_maltaromaticum_A35_bc79__testmultiplegenomes.RAST.CDS.694)

3. D ribose 5 phosphate aldose ketose isomerase, EC 5.3.1.6
   ribose-5-phosphate <-> D-Ribulose5-phosphate  (cytosol_0)
   Genes: Carnobacterium_maltaromaticum_A35_bc79__testmultiplegenomes.RAST.CDS.705

4. D-Ribulose-5-phosphate 3-epimerase, EC 5.1.3.1
   D-Ribulose5-phosphate <-> D-Xylulose5-phosphate  (cytosol_0)
   Genes: Carnobacterium_maltaromaticum_A35_bc79__testmultiplegenomes.RAST.CDS.1745

5. Sedoheptulose 7 phosphate D glyceraldehyde 3 phosphate glycolaldehyde transferase, EC 2.2.1.1
   Glyceraldehyde3-phosphate + Sedoheptulose7-phosphate <-> ribose-5-phosphate + D-Xylulose5-phosphate  (cytosol_0)
   Genes: Carnobacterium_maltaromaticum_A35_bc79__testmultiplegenomes.RAST.CDS.2309 or Carnobacterium_maltaromaticum_A35_bc79__testmultiplegenomes.RAST.CDS.2308 or Carnobacterium_maltaromaticum_A35_bc79__testmultiplegenomes.RAST.CDS.2310

6. ATP D ribose 5 phosphate diphosphotransferase, EC 2.7.6.1
   ATP + ribose-5-phosphate <-> AMP + H+ + PRPP  (cytosol_0)
   Genes: Carnobacterium_maltaromaticum_A35_bc79__testmultiplegenomes.RAST.CDS.554 or Carnobacterium_maltaromaticum_A35_bc79__testmultiplegenomes.RAST.CDS.211

7. D-Ribose 1,5-phosphomutase, EC 5.4.2.2, 5.4.2.7
   Ribose 1-phosphate <-> ribose-5-phosphate  (cytosol_0)
   Genes: Carnobacterium_maltaromaticum_A35_bc79__testmultiplegenomes.RAST.CDS.3247 or Carnobacterium_maltaromaticum_A35_bc79__testmultiplegenomes.RAST.CDS.1814

8. ATP:D-Gluconate 6-phosphotransferase, EC 2.7.1.12
   ATP + GLCN -> ADP + H+ + 6-Phospho-D-gluconate  (cytosol_0)
   Genes: Carnobacterium_maltaromaticum_A35_bc79__testmultiplegenomes.RAST.CDS.696 or Carnobacterium_maltaromaticum_A35_bc79__testmultiplegenomes.RAST.CDS.695

9. ATP:D-ribose 5-phosphotransferase, EC 2.7.1.15
   ATP + D-Ribose -> ADP + H+ + ribose-5-phosphate  (cytosol_0)
   Genes: Carnobacterium_maltaromaticum_A35_bc79__testmultiplegenomes.RAST.CDS.3352

10. 2-Deoxy-D-ribose 1-phosphate 1,5-phosphomutase, EC 5.4.2.7
   deoxyribose-1-phosphate <-> deoxyribose-5-phosphate  (cytosol_0)
   Genes: Carnobacterium_maltaromaticum_A35_bc79__testmultiplegenomes.RAST.CDS.3247 or Carnobacterium_maltaromaticum_A35_bc79__testmultiplegenomes.RAST.CDS.1814

11. 2 deoxy D ribose 5 phosphate acetaldehyde lyase D glyceraldehyde 3 phosphate forming, EC 4.1.2.4
   deoxyribose-5-phosphate <-> Acetaldehyde + Glyceraldehyde3-phosphate  (cytosol_0)
   Genes: Carnobacterium_maltaromaticum_A35_bc79__testmultiplegenomes.RAST.CDS.3258 or Carnobacterium_maltaromaticum_A35_bc79__testmultiplegenomes.RAST.CDS.2140 or Carnobacterium_maltaromaticum_A35_bc79__testmultiplegenomes.RAST.CDS.4406 or Carnobacterium_maltaromaticum_A35_bc79__testmultiplegenomes.RAST.CDS.3257

12. sedoheptulose 7 phosphate D glyceraldehyde 3 phosphate glyceronetransferase, EC 2.2.1.2
   Glyceraldehyde3-phosphate + Sedoheptulose7-phosphate <-> D-fructose-6-phosphate + D-Erythrose4-phosphate  (cytosol_0)
   Genes: Carnobacterium_maltaromaticum_A35_bc79__testmultiplegenomes.RAST.CDS.285

13. Deoxyribokinase, EC 2.7.1.15
   ADP + H+ + deoxyribose-5-phosphate <-> ATP + Thyminose  (cytosol_0)
   Genes: Carnobacterium_maltaromaticum_A35_bc79__testmultiplegenomes.RAST.CDS.3352

Genes: Carnobacterium_maltaromaticum_A35_bc79__testmultiplegenomes.RAST.CDS.705, Carnobacterium_maltaromaticum_A35_bc79__testmultiplegenomes.RAST.CDS.1745, Carnobacterium_maltaromaticum_A35_bc79__testmultiplegenomes.RAST.CDS.927, Carnobacterium_maltaromaticum_A35_bc79__testmultiplegenomes.RAST.CDS.928, Carnobacterium_maltaromaticum_A35_bc79__testmultiplegenomes.RAST.CDS.285, Carnobacterium_maltaromaticum_A35_bc79__testmultiplegenomes.RAST.CDS.554, Carnobacterium_maltaromaticum_A35_bc79__testmultiplegenomes.RAST.CDS.211, Carnobacterium_maltaromaticum_A35_bc79__testmultiplegenomes.RAST.CDS.2523, Carnobacterium_maltaromaticum_A35_bc79__testmultiplegenomes.RAST.CDS.693, Carnobacterium_maltaromaticum_A35_bc79__testmultiplegenomes.RAST.CDS.694, Carnobacterium_maltaromaticum_A35_bc79__testmultiplegenomes.RAST.CDS.2309, Carnobacterium_maltaromaticum_A35_bc79__testmultiplegenomes.RAST.CDS.2308, Carnobacterium_maltaromaticum_A35_bc79__testmultiplegenomes.RAST.CDS.2310, Carnobacterium_maltaromaticum_A35_bc79__testmultiplegenomes.RAST.CDS.696, Carnobacterium_maltaromaticum_A35_bc79__testmultiplegenomes.RAST.CDS.695, Carnobacterium_maltaromaticum_A35_bc79__testmultiplegenomes.RAST.CDS.3352, Carnobacterium_maltaromaticum_A35_bc79__testmultiplegenomes.RAST.CDS.3247, Carnobacterium_maltaromaticum_A35_bc79__testmultiplegenomes.RAST.CDS.1814, Carnobacterium_maltaromaticum_A35_bc79__testmultiplegenomes.RAST.CDS.3258, Carnobacterium_maltaromaticum_A35_bc79__testmultiplegenomes.RAST.CDS.2140, Carnobacterium_maltaromaticum_A35_bc79__testmultiplegenomes.RAST.CDS.4406, Carnobacterium_maltaromaticum_A35_bc79__testmultiplegenomes.RAST.CDS.3257

Subsystem: Pentose phosphate pathway